Mada85 (Talon-Jost/SynCom): Rubisco shunt
Organism: an organism or community that the file does not name
25 reactions and 6 genes.

1. 2-phospho-D-glycerate hydro-lyase (phosphoenolpyruvate-forming), EC 4.2.1.11
   2-Phospho-D-glycerate <-> H2O + Phosphoenolpyruvate  (cytosol)
   Genes: gnl_DSMZ_unitig_0_quiver_consensus_2580372_2579101

2. ATP:pyruvate 2-O-phosphotransferase, EC 2.7.1.40
   H+ + ADP + Phosphoenolpyruvate -> Pyruvate + ATP  (cytosol)
   Genes: gnl_DSMZ_unitig_0_quiver_consensus_1800270_1798864

3. GTP:pyruvate 2-O-phosphotransferase, EC 2.7.1.40
   H+ + Phosphoenolpyruvate + GDP -> Pyruvate + GTP  (cytosol)
   Genes: gnl_DSMZ_unitig_0_quiver_consensus_1800270_1798864

4. CTP:pyruvate 2-O-phosphotransferase, EC 2.7.1.40
   H+ + Phosphoenolpyruvate + CDP -> Pyruvate + CTP  (cytosol)
   Genes: gnl_DSMZ_unitig_0_quiver_consensus_1800270_1798864

5. UTP:pyruvate 2-O-phosphotransferase, EC 2.7.1.40
   H+ + UDP + Phosphoenolpyruvate -> Pyruvate + UTP  (cytosol)
   Genes: gnl_DSMZ_unitig_0_quiver_consensus_1800270_1798864

6. ITP:pyruvate 2-O-phosphotransferase, EC 2.7.1.40
   H+ + Phosphoenolpyruvate + IDP -> Pyruvate + ITP  (cytosol)
   Genes: gnl_DSMZ_unitig_0_quiver_consensus_1800270_1798864

7. dATP:pyruvate 2-O-phosphotransferase, EC 2.7.1.40
   H+ + Phosphoenolpyruvate + dADP -> Pyruvate + dATP  (cytosol)
   Genes: gnl_DSMZ_unitig_0_quiver_consensus_1800270_1798864

8. dGTP:pyruvate 2-O-phosphotransferase, EC 2.7.1.40
   H+ + Phosphoenolpyruvate + dGDP -> Pyruvate + dGTP  (cytosol)
   Genes: gnl_DSMZ_unitig_0_quiver_consensus_1800270_1798864

9. NTP:pyruvate O2-phosphotransferase, EC 2.7.1.40
   H+ + Phosphoenolpyruvate + NDP -> Pyruvate + NTP  (cytosol)
   Genes: gnl_DSMZ_unitig_0_quiver_consensus_1800270_1798864

10. 2-Phospho-D-glycerate 2,3-phosphomutase, EC 5.4.2.11, 3.1.3.13
   2-Phospho-D-glycerate <-> 3-Phosphoglycerate  (cytosol)
   Genes: gnl_DSMZ_unitig_0_quiver_consensus_308473_309195

11. 3-Phospho-D-erythronate hydro-lyase, EC 4.2.1.11
   3-Phospho-D-erythronate <-> H2O + Phosphoenol-4-deoxy-3-tetrulosonate  (cytosol)
   Genes: gnl_DSMZ_unitig_0_quiver_consensus_2580372_2579101

12. Ribulose Phosphate 3 Epimerase, EC 5.1.3.1
   L-ribulose-5-phosphate <-> L-Xylulose 5-phosphate  (cytosol)
   Genes: gnl_DSMZ_unitig_0_quiver_consensus_1819309_1818737

13. D-ribose-5-phosphate aldose-ketose-isomerase, EC 5.3.1.6
   ribose-5-phosphate <-> D-Ribulose5-phosphate  (cytosol)

14. D-Ribulose-5-phosphate 3-epimerase, EC 5.1.3.1
   D-Ribulose5-phosphate <-> D-Xylulose5-phosphate  (cytosol)
   Genes: gnl_DSMZ_unitig_0_quiver_consensus_1819309_1818737

15. D-Fructose 6-phosphate:D-glyceraldehyde-3-phosphate glycolaldehyde transferase, EC 2.2.1.1
   D-fructose-6-phosphate + Glyceraldehyde3-phosphate <-> D-Xylulose5-phosphate + D-Erythrose4-phosphate  (cytosol)
   Genes: gnl_DSMZ_unitig_0_quiver_consensus_1717538_1719547

16. Sedoheptulose-7-phosphate:D-glyceraldehyde-3-phosphate glycolaldehyde transferase, EC 2.2.1.1
   Glyceraldehyde3-phosphate + Sedoheptulose7-phosphate <-> ribose-5-phosphate + D-Xylulose5-phosphate  (cytosol)
   Genes: gnl_DSMZ_unitig_0_quiver_consensus_1717538_1719547

17. sedoheptulose-7-phosphate:D-glyceraldehyde-3-phosphate glycolaldehydetransferase, EC 2.2.1.1
   ribose-5-phosphate + Aminofructose 6-phosphate <-> Sedoheptulose7-phosphate + Iminoerythrose 4-phosphate  (cytosol)
   Genes: gnl_DSMZ_unitig_0_quiver_consensus_1717538_1719547

18. sedoheptulose-7-phosphate:D-glyceraldehyde-3-phosphate glyceronetransferase, EC 2.2.1.2
   Glyceraldehyde3-phosphate + Sedoheptulose7-phosphate <-> D-fructose-6-phosphate + D-Erythrose4-phosphate  (cytosol)
   Genes: gnl_DSMZ_unitig_0_quiver_consensus_1719607_1720692

19. beta-D-Fructose 6-phosphate:D-glyceraldehyde-3-phosphate glycolaldehyde transferase, EC 2.2.1.1
   Glyceraldehyde3-phosphate + 6-O-phosphonato-beta-D-fructofuranose <-> D-Xylulose5-phosphate + D-Erythrose4-phosphate  (cytosol)
   Genes: gnl_DSMZ_unitig_0_quiver_consensus_1717538_1719547

20. D-xylulose-5-phosphate:thiamin diphosphate glycolaldehydetransferase, EC 2.2.1.1
   TPP + D-Xylulose5-phosphate <-> Glyceraldehyde3-phosphate + 2-(1,2-Dihydroxyethyl)-TPP  (cytosol)
   Genes: gnl_DSMZ_unitig_0_quiver_consensus_1717538_1719547

21. Sedoheptulose-7-phosphate:D-glyceraldehyde-3-phosphate glycolaldehyde transferase, EC 2.2.1.1
   Glyceraldehyde3-phosphate + Sedoheptulose7-phosphate <-> D-Xylulose5-phosphate + alpha-D-Ribose 5-phosphate  (cytosol)
   Genes: gnl_DSMZ_unitig_0_quiver_consensus_1717538_1719547

22. D-ribose-5-phosphate aldose-ketose-isomerase, EC 5.3.1.6
   alpha-D-Ribose 5-phosphate <-> D-Ribulose5-phosphate  (cytosol)

23. sedoheptulose-7-phosphate:D-glyceraldehyde-3-phosphate glycolaldehydetransferase, EC 2.2.1.1
   Aminofructose 6-phosphate + alpha-D-Ribose 5-phosphate <-> Sedoheptulose7-phosphate + Iminoerythrose 4-phosphate  (cytosol)
   Genes: gnl_DSMZ_unitig_0_quiver_consensus_1717538_1719547

24. D-Sedoheptulose-7-phosphate:thiamin diphosphate glycolaldehydetransferase, EC 2.2.1.1
   TPP + Sedoheptulose7-phosphate <-> ribose-5-phosphate + 2-(1,2-Dihydroxyethyl)-TPP  (cytosol)
   Genes: gnl_DSMZ_unitig_0_quiver_consensus_1717538_1719547

25. D-Sedoheptulose-7-phosphate:thiamin diphosphate glycolaldehydetransferase, EC 2.2.1.1
   TPP + Sedoheptulose7-phosphate <-> 2-(1,2-Dihydroxyethyl)-TPP + alpha-D-Ribose 5-phosphate  (cytosol)
   Genes: gnl_DSMZ_unitig_0_quiver_consensus_1717538_1719547